Phosphonate and phosphinate metabolism - Streptomyces sp. YIM 121038
KEGG pathway styi00440
Organism: Streptomyces sp. YIM 121038 (Prokaryotes > Bacteria > Actinomycetota > Streptomyces)
Derived from the reference map by orthology, which does not show that the pathway is active here.
Class: Metabolism > Metabolism of other amino acids

Reactions
  Demethylphosphinothricin => N-Acetyldemethylphosphinothricin. Demethylphosphinothricin + Acetyl-CoA <=> N-Acetyldemethylphosphinothricin + CoA (R08871, EC 2.3.1.183). Catalysed by phosphinothricin acetyltransferase: pat1 (C9F11_17680).
  L-Phosphinothricin => N-Acetylphosphinothricin. Acetyl-CoA + L-Phosphinothricin <=> CoA + N-Acetylphosphinothricin (R08938, EC 2.3.1.183). Catalysed by phosphinothricin acetyltransferase: pat1.
  N-Monomethyl-2-aminoethylphosphonate => Phosphonoacetaldehyde. N-Monomethyl-2-aminoethylphosphonate + Oxygen + H2O <=> Phosphonoacetaldehyde + Methylamine + Hydrogen peroxide (R13384, EC 1.5.3.27). Catalysed by 2-(methylaminoethyl)phosphonate oxidase: C9F11_15790.
  2-Aminoethylphosphonate => Phosphonoacetaldehyde. 2-Aminoethylphosphonate + Oxygen + H2O <=> Phosphonoacetaldehyde + Ammonia + Hydrogen peroxide (R13389, EC 1.5.3.27). Catalysed by 2-(methylaminoethyl)phosphonate oxidase: C9F11_15790.
